# Cardiolipin Biosynthesis CL(8:0/15:0/i-15:0/a-21:0) (SMP0678255)

Organism: Rattus norvegicus
Category: Metabolite Pathway / Metabolic
Propagated by homology from SMP0231864

## Description
Cardiolipin (CL) is an important component of the inner mitochondrial membrane where it constitutes about 20% of the total lipid composition. It is essential for the optimal function of numerous enzymes that are involved in mitochondrial energy metabolism (Wikipedia). Cardiolipin biosynthesis occurs mainly in the mitochondria, but there also exists an alternative synthesis route for CDP-diacylglycerol that takes place in the endoplasmic reticulum. This second route may supplement this pathway. All membrane-localized enzymes are coloured dark green in the image. First, dihydroxyacetone phosphate (or glycerone phosphate) from glycolysis is used by the cytosolic enzyme glycerol-3-phosphate dehydrogenase [NAD(+)] to synthesize sn-glycerol 3-phosphate. Second, the mitochondrial outer membrane enzyme glycerol-3-phosphate acyltransferase esterifies an acyl-group to the sn-1 position of sn-glycerol 3-phosphate to form 1-acyl-sn-glycerol 3-phosphate (lysophosphatidic acid or LPA). Third, the enzyme 1-acyl-sn-glycerol-3-phosphate acyltransferase converts LPA into phosphatidic acid (PA or 1,2-diacyl-sn-glycerol 3-phosphate) by esterifying an acyl-group to the sn-2 position of the glycerol backbone. PA is then transferred to the inner mitochondrial membrane to continue cardiolipin synthesis. Fourth, magnesium-dependent phosphatidate cytidylyltransferase catalyzes the conversion of PA into CDP-diacylglycerol. Fifth, CDP-diacylglycerol--glycerol-3-phosphate 3-phosphatidyltransferase synthesizes phosphatidylglycerophosphate (PGP). Sixth, phosphatidylglycerophosphatase and protein-tyrosine phosphatase dephosphorylates PGP to form phosphatidylglycerol (PG). Last, cardiolipin synthase catalyzes the synthesis of cardiolipin by transferring a phosphatidyl group from a second CDP-diacylglycerol to PG. It requires a divalent metal cation cofactor.

## References
PMID 15057822, PMID 22673903, PMID 15489334, PMID 15632090